# 2-Oxocarboxylic acid metabolism - Streptococcus porcinus
KEGG pathway spoc01210
Organism: Streptococcus porcinus (Prokaryotes > Bacteria > Bacilli > Streptococcus)
Projected from a reference pathway through KEGG orthologs, so not all of it need apply to this organism.
Class: Pathway map

[Reactions]
* Pyruvate => (S)-2-Acetolactate. (S)-2-Acetolactate + CO2 <=> 2 Pyruvate (R00226, EC 2.2.1.6). Catalysed by acetolactate synthase I/II/III large subunit: alsS (NCTC10925_00759).
* 3-Methyl-2-oxobutanoic acid <=> L-Valine. L-Valine + 2-Oxoglutarate <=> 3-Methyl-2-oxobutanoic acid + L-Glutamate (R01214, EC 2.6.1.42). Catalysed by branched-chain amino acid aminotransferase: bcaT (NCTC10925_00847).
* 2-Oxobutanoate => (S)-2-Aceto-2-hydroxybutanoate. Pyruvate + 2-Oxobutanoate <=> (S)-2-Aceto-2-hydroxybutanoate + CO2 (R08648, EC 2.2.1.6). Catalysed by acetolactate synthase I/II/III large subunit: alsS.
* (S)-3-Methyl-2-oxopentanoic acid <=> L-Isoleucine. L-Isoleucine + 2-Oxoglutarate <=> (S)-3-Methyl-2-oxopentanoic acid + L-Glutamate (R02199, EC 2.6.1.42). Catalysed by branched-chain amino acid aminotransferase: bcaT.
* L-Aspartate => 4-Phospho-L-aspartate. ATP + L-Aspartate <=> ADP + 4-Phospho-L-aspartate (R00480, EC 2.7.2.4). Catalysed by aspartate kinase: thrA (NCTC10925_00378).
* 4-Phospho-L-aspartate => L-Aspartate 4-semialdehyde. L-Aspartate 4-semialdehyde + Orthophosphate + NADP+ <=> 4-Phospho-L-aspartate + NADPH + H+ (R02291, EC 1.2.1.11). Catalysed by aspartate-semialdehyde dehydrogenase: asd (NCTC10925_00924).
* 2-Oxoglutarate <=> L-Glutamate. L-Alanine + 2-Oxoglutarate <=> Pyruvate + L-Glutamate (R00258, EC 2.6.1.2). Catalysed by alanine-synthesizing transaminase: NCTC10925_01642.
* 2-Oxoglutarate => Succinyl-CoA. 2-Oxoglutarate + CoA + NAD+ <=> Succinyl-CoA + CO2 + NADH + H+ (R08549, EC 1.2.1.105). Catalysed by dihydrolipoyl dehydrogenase: lpd (NCTC10925_00398), NCTC10925_00772.
* 2-Oxoadipate => Glutaryl-CoA. 2-Oxoadipate + CoA + NAD+ <=> Glutaryl-CoA + CO2 + NADH + H+ (R01933, EC 1.2.1.-). Catalysed by dihydrolipoyl dehydrogenase: lpd, NCTC10925_00772.
* Pyruvate => Acetyl-CoA. Pyruvate + CoA + NAD+ <=> Acetyl-CoA + CO2 + NADH + H+ (R00209, EC 1.2.1.104). Catalysed by pyruvate dehydrogenase E1 component subunit alpha: acoA_1 (NCTC10925_00395), acoA_2 (NCTC10925_00769); pyruvate dehydrogenase E1 component subunit beta: pdhB (NCTC10925_00396), bfmBAB (NCTC10925_00770); dihydrolipoyl dehydrogenase: lpd, NCTC10925_00772; pyruvate dehydrogenase E2 component (dihydrolipoyllysine-residue acetyltransferase): acoC (NCTC10925_00397), pdhC (NCTC10925_00771).
* (S)-2-Acetolactate => (R)-Acetoin. (S)-2-Acetolactate <=> (R)-Acetoin + CO2 (R02948, EC 4.1.1.5). Catalysed by acetolactate decarboxylase: aldB (NCTC10925_00760).
* 3-Methyl-2-oxobutanoic acid => 2-Methylpropanoyl-CoA. 3-Methyl-2-oxobutanoic acid + CoA + NAD+ <=> 2-Methylpropanoyl-CoA + CO2 + NADH + H+ (R01210, EC 1.2.1.25). Catalysed by dihydrolipoyl dehydrogenase: lpd, NCTC10925_00772.
* 2-Oxobutanoate <=> (S)-2-Aminobutanoate. (S)-2-Aminobutanoate + 2-Oxoglutarate <=> 2-Oxobutanoate + L-Glutamate (R10991, EC 2.6.1.42). Catalysed by branched-chain amino acid aminotransferase: bcaT.
* (S)-3-Methyl-2-oxopentanoic acid => (S)-2-Methylbutanoyl-CoA. (S)-3-Methyl-2-oxopentanoic acid + CoA + NAD+ <=> (S)-2-Methylbutanoyl-CoA + CO2 + NADH + H+ (R03171, EC 1.2.1.25). Catalysed by dihydrolipoyl dehydrogenase: lpd, NCTC10925_00772.
* 4-Methyl-2-oxopentanoate <=> L-Leucine. L-Leucine + 2-Oxoglutarate <=> 4-Methyl-2-oxopentanoate + L-Glutamate (R01090, EC 2.6.1.42). Catalysed by branched-chain amino acid aminotransferase: bcaT.
* 4-Methyl-2-oxopentanoate => 3-Methylbutanoyl-CoA. 4-Methyl-2-oxopentanoate + CoA + NAD+ <=> 3-Methylbutanoyl-CoA + CO2 + NADH + H+ (R01651, EC 1.2.1.25). Catalysed by dihydrolipoyl dehydrogenase: lpd, NCTC10925_00772.
* Links 2-Oxo-5-methylthiopentanoic acid and Homomethionine. 2-Oxo-5-methylthiopentanoic acid + L-Amino acid <=> Homomethionine + 2-Oxo acid (R08622, EC 2.6.1.-). Catalysed by branched-chain amino acid aminotransferase: bcaT.
* Links 2-Oxo-6-methylthiohexanoic acid and Dihomomethionine. 2-Oxo-6-methylthiohexanoic acid + L-Amino acid <=> Dihomomethionine + 2-Oxo acid (R08626, EC 2.6.1.-). Catalysed by branched-chain amino acid aminotransferase: bcaT.

[Modules complete in this genome]
* Pyruvate oxidation, pyruvate => acetyl-CoA (M00307)
